ecHuman-GEM-integrated (HanhanXioyoge/ECOMAP): Reactions with no subsystem (part 65 of 100)
Organism: Homo sapiens
24260 reactions and 1890 genes.

- ATP -> cAMP + PPi in the cytosol. ATP diphosphate-lyase (cyclizing (EC 4.6.1.1, 4.6.1.2), encoded by ADCY1.
- ATP -> cAMP + PPi in the cytosol. ATP diphosphate-lyase (cyclizing (EC 4.6.1.1, 4.6.1.2), encoded by NPR1.
- ATP -> cAMP + PPi in the cytosol. ATP diphosphate-lyase (cyclizing (EC 4.6.1.1, 4.6.1.2), encoded by ADCY5.
- ATP -> cAMP + PPi in the cytosol. ATP diphosphate-lyase (cyclizing (EC 4.6.1.1, 4.6.1.2), encoded by ADCY6.
- ATP -> cAMP + PPi in the cytosol. ATP diphosphate-lyase (cyclizing (EC 4.6.1.1, 4.6.1.2), encoded by GUCY2C.
- ATP -> cAMP + PPi in the cytosol. ATP diphosphate-lyase (cyclizing (EC 4.6.1.1, 4.6.1.2), encoded by ADCY2.
- ATP -> cAMP + PPi in the cytosol. ATP diphosphate-lyase (cyclizing (EC 4.6.1.1, 4.6.1.2), encoded by GUCY2F.
- ATP -> cAMP + PPi in the cytosol. ATP diphosphate-lyase (cyclizing (EC 4.6.1.1, 4.6.1.2), encoded by ADCY7.
- ATP -> cAMP + PPi in the cytosol. ATP diphosphate-lyase (cyclizing (EC 4.6.1.1, 4.6.1.2), encoded by ADCY4.
- ATP -> cAMP + PPi in the cytosol. ATP diphosphate-lyase (cyclizing (EC 4.6.1.1, 4.6.1.2), encoded by GUCY2D.
- ATP -> cAMP + PPi in the cytosol. ATP diphosphate-lyase (cyclizing (EC 4.6.1.1, 4.6.1.2), encoded by ADCY3.
- ATP -> cAMP + PPi in the cytosol. ATP diphosphate-lyase (cyclizing (EC 4.6.1.1, 4.6.1.2), encoded by ADCY10.
- 2 ADP -> AMP + ATP in the cytosol. ATP:AMP phosphotransferase (EC 2.7.4.3), encoded by AK2.
- 2 ADP -> AMP + ATP in the cytosol. ATP:AMP phosphotransferase (EC 2.7.4.3), encoded by TAF9.
- 2 ADP -> AMP + ATP in the cytosol. ATP:AMP phosphotransferase (EC 2.7.4.3), encoded by AK6.
- 2 ADP -> AMP + ATP in the cytosol. ATP:AMP phosphotransferase (EC 2.7.4.3), encoded by AK1.
- 2 ADP -> AMP + ATP in the cytosol. ATP:AMP phosphotransferase (EC 2.7.4.3), encoded by AK7.
- 2 ADP -> AMP + ATP in the cytosol. ATP:AMP phosphotransferase (EC 2.7.4.3), encoded by AK3.
- 2 ADP -> AMP + ATP in the cytosol. ATP:AMP phosphotransferase (EC 2.7.4.3), encoded by AK5.
- 2 ADP -> AMP + ATP in the cytosol. ATP:AMP phosphotransferase (EC 2.7.4.3), encoded by AK9.
- 2 ADP -> AMP + ATP in the cytosol. ATP:AMP phosphotransferase (EC 2.7.4.3), encoded by AK4.
- 2 ADP -> AMP + ATP in the cytosol. ATP:AMP phosphotransferase (EC 2.7.4.3), encoded by AK8.
- AMP + ATP -> 2 ADP in the cytosol. ATP:AMP phosphotransferase (reversible) (EC 2.7.4.3), encoded by AK2.
- AMP + ATP -> 2 ADP in the cytosol. ATP:AMP phosphotransferase (reversible) (EC 2.7.4.3), encoded by TAF9.
- AMP + ATP -> 2 ADP in the cytosol. ATP:AMP phosphotransferase (reversible) (EC 2.7.4.3), encoded by AK6.
- AMP + ATP -> 2 ADP in the cytosol. ATP:AMP phosphotransferase (reversible) (EC 2.7.4.3), encoded by AK1.
- AMP + ATP -> 2 ADP in the cytosol. ATP:AMP phosphotransferase (reversible) (EC 2.7.4.3), encoded by AK7.
- AMP + ATP -> 2 ADP in the cytosol. ATP:AMP phosphotransferase (reversible) (EC 2.7.4.3), encoded by AK3.
- AMP + ATP -> 2 ADP in the cytosol. ATP:AMP phosphotransferase (reversible) (EC 2.7.4.3), encoded by AK5.
- AMP + ATP -> 2 ADP in the cytosol. ATP:AMP phosphotransferase (reversible) (EC 2.7.4.3), encoded by AK9.
- AMP + ATP -> 2 ADP in the cytosol. ATP:AMP phosphotransferase (reversible) (EC 2.7.4.3), encoded by AK4.
- AMP + ATP -> 2 ADP in the cytosol. ATP:AMP phosphotransferase (reversible) (EC 2.7.4.3), encoded by AK8.
- 2 ADP -> AMP + ATP in the mitochondria. ATP:AMP phosphotransferase (EC 2.7.4.3), encoded by AK2.
- 2 ADP -> AMP + ATP in the mitochondria. ATP:AMP phosphotransferase (EC 2.7.4.3), encoded by TAF9.
- 2 ADP -> AMP + ATP in the mitochondria. ATP:AMP phosphotransferase (EC 2.7.4.3), encoded by AK6.
- 2 ADP -> AMP + ATP in the mitochondria. ATP:AMP phosphotransferase (EC 2.7.4.3), encoded by AK1.
- 2 ADP -> AMP + ATP in the mitochondria. ATP:AMP phosphotransferase (EC 2.7.4.3), encoded by AK7.
- 2 ADP -> AMP + ATP in the mitochondria. ATP:AMP phosphotransferase (EC 2.7.4.3), encoded by AK3.
- 2 ADP -> AMP + ATP in the mitochondria. ATP:AMP phosphotransferase (EC 2.7.4.3), encoded by AK5.
- 2 ADP -> AMP + ATP in the mitochondria. ATP:AMP phosphotransferase (EC 2.7.4.3), encoded by AK9.
- 2 ADP -> AMP + ATP in the mitochondria. ATP:AMP phosphotransferase (EC 2.7.4.3), encoded by AK4.
- 2 ADP -> AMP + ATP in the mitochondria. ATP:AMP phosphotransferase (EC 2.7.4.3), encoded by AK8.
- AMP + ATP -> 2 ADP in the mitochondria. ATP:AMP phosphotransferase (reversible) (EC 2.7.4.3), encoded by AK2.
- AMP + ATP -> 2 ADP in the mitochondria. ATP:AMP phosphotransferase (reversible) (EC 2.7.4.3), encoded by TAF9.
- AMP + ATP -> 2 ADP in the mitochondria. ATP:AMP phosphotransferase (reversible) (EC 2.7.4.3), encoded by AK6.
- AMP + ATP -> 2 ADP in the mitochondria. ATP:AMP phosphotransferase (reversible) (EC 2.7.4.3), encoded by AK1.
- AMP + ATP -> 2 ADP in the mitochondria. ATP:AMP phosphotransferase (reversible) (EC 2.7.4.3), encoded by AK7.
- AMP + ATP -> 2 ADP in the mitochondria. ATP:AMP phosphotransferase (reversible) (EC 2.7.4.3), encoded by AK3.
- AMP + ATP -> 2 ADP in the mitochondria. ATP:AMP phosphotransferase (reversible) (EC 2.7.4.3), encoded by AK5.
- AMP + ATP -> 2 ADP in the mitochondria. ATP:AMP phosphotransferase (reversible) (EC 2.7.4.3), encoded by AK9.
- AMP + ATP -> 2 ADP in the mitochondria. ATP:AMP phosphotransferase (reversible) (EC 2.7.4.3), encoded by AK4.
- AMP + ATP -> 2 ADP in the mitochondria. ATP:AMP phosphotransferase (reversible) (EC 2.7.4.3), encoded by AK8.
- ATP + UDP -> ADP + UTP in the cytosol. ATP:UDP phosphotransferase (reversible) (EC 2.7.4.6), encoded by NME3.
- ATP + UDP -> ADP + UTP in the cytosol. ATP:UDP phosphotransferase (reversible) (EC 2.7.4.6), encoded by NME4.
- ATP + UDP -> ADP + UTP in the cytosol. ATP:UDP phosphotransferase (reversible) (EC 2.7.4.6), encoded by NME7.
- ATP + UDP -> ADP + UTP in the cytosol. ATP:UDP phosphotransferase (reversible) (EC 2.7.4.6), encoded by NME6.
- ATP + UDP -> ADP + UTP in the cytosol. ATP:UDP phosphotransferase (reversible) (EC 2.7.4.6), encoded by NME1.
- ATP + UDP -> ADP + UTP in the cytosol. ATP:UDP phosphotransferase (reversible) (EC 2.7.4.6), encoded by NME2.
- ADP + UDP -> ATP + UMP in the cytosol. ATP:UMP phosphotransferase (EC 2.7.4.14, 2.7.4.4), encoded by CMPK1.
- AMP + H2O -> adenosine + Pi in the cytosol. adenosine 5'-monophosphate phosphohydrolase (EC 3.1.3.5), encoded by ACP3.
- AMP + H2O -> adenosine + Pi in the cytosol. adenosine 5'-monophosphate phosphohydrolase (EC 3.1.3.5), encoded by NT5M.
- AMP + H2O -> adenosine + Pi in the cytosol. adenosine 5'-monophosphate phosphohydrolase (EC 3.1.3.5), encoded by NT5C2.
- AMP + H2O -> adenosine + Pi in the cytosol. adenosine 5'-monophosphate phosphohydrolase (EC 3.1.3.5), encoded by NT5C1A.
- AMP + H2O -> adenosine + Pi in the cytosol. adenosine 5'-monophosphate phosphohydrolase (EC 3.1.3.5), encoded by NT5C3A.
- AMP + H2O -> adenosine + Pi in the cytosol. adenosine 5'-monophosphate phosphohydrolase (EC 3.1.3.5), encoded by NT5C.
- AMP + H2O -> adenosine + Pi in the cytosol. adenosine 5'-monophosphate phosphohydrolase (EC 3.1.3.5), encoded by NT5E.
- AMP + H2O -> adenosine + Pi in the cytosol. adenosine 5'-monophosphate phosphohydrolase (EC 3.1.3.5), encoded by NT5C3B.
- AMP + H2O -> adenosine + Pi in the cytosol. adenosine 5'-monophosphate phosphohydrolase (EC 3.1.3.5), encoded by RBAK.
- AMP + H2O -> adenosine + Pi in the cytosol. adenosine 5'-monophosphate phosphohydrolase (EC 3.1.3.5), encoded by NT5C1B.
- ADP + GTP -> ATP + GDP in the cytosol. ATP:GDP phosphotransferase (EC 2.7.4.6), encoded by NME3.
- ADP + GTP -> ATP + GDP in the cytosol. ATP:GDP phosphotransferase (EC 2.7.4.6), encoded by NME4.
- ADP + GTP -> ATP + GDP in the cytosol. ATP:GDP phosphotransferase (EC 2.7.4.6), encoded by NME7.
- ADP + GTP -> ATP + GDP in the cytosol. ATP:GDP phosphotransferase (EC 2.7.4.6), encoded by NME6.
- ADP + GTP -> ATP + GDP in the cytosol. ATP:GDP phosphotransferase (EC 2.7.4.6), encoded by NME1.
- ADP + GTP -> ATP + GDP in the cytosol. ATP:GDP phosphotransferase (EC 2.7.4.6), encoded by NME2.
- ATP + GDP -> ADP + GTP in the cytosol. ATP:GDP phosphotransferase (reversible) (EC 2.7.4.6), encoded by NME3.
- ATP + GDP -> ADP + GTP in the cytosol. ATP:GDP phosphotransferase (reversible) (EC 2.7.4.6), encoded by NME4.
- ATP + GDP -> ADP + GTP in the cytosol. ATP:GDP phosphotransferase (reversible) (EC 2.7.4.6), encoded by NME7.
- ATP + GDP -> ADP + GTP in the cytosol. ATP:GDP phosphotransferase (reversible) (EC 2.7.4.6), encoded by NME6.
- ATP + GDP -> ADP + GTP in the cytosol. ATP:GDP phosphotransferase (reversible) (EC 2.7.4.6), encoded by NME1.
- ATP + GDP -> ADP + GTP in the cytosol. ATP:GDP phosphotransferase (reversible) (EC 2.7.4.6), encoded by NME2.
- ADP + GTP -> ATP + GDP in the mitochondria. ATP:GDP phosphotransferase (EC 2.7.4.6), encoded by NME3.
- ADP + GTP -> ATP + GDP in the mitochondria. ATP:GDP phosphotransferase (EC 2.7.4.6), encoded by NME4.
- ADP + GTP -> ATP + GDP in the mitochondria. ATP:GDP phosphotransferase (EC 2.7.4.6), encoded by NME7.
- ADP + GTP -> ATP + GDP in the mitochondria. ATP:GDP phosphotransferase (EC 2.7.4.6), encoded by NME6.
- ADP + GTP -> ATP + GDP in the mitochondria. ATP:GDP phosphotransferase (EC 2.7.4.6), encoded by NME1.
- ADP + GTP -> ATP + GDP in the mitochondria. ATP:GDP phosphotransferase (EC 2.7.4.6), encoded by NME2.
- ATP + GDP -> ADP + GTP in the mitochondria. ATP:GDP phosphotransferase (reversible) (EC 2.7.4.6), encoded by NME3.
- ATP + GDP -> ADP + GTP in the mitochondria. ATP:GDP phosphotransferase (reversible) (EC 2.7.4.6), encoded by NME4.
- ATP + GDP -> ADP + GTP in the mitochondria. ATP:GDP phosphotransferase (reversible) (EC 2.7.4.6), encoded by NME7.
- ATP + GDP -> ADP + GTP in the mitochondria. ATP:GDP phosphotransferase (reversible) (EC 2.7.4.6), encoded by NME6.
- ATP + GDP -> ADP + GTP in the mitochondria. ATP:GDP phosphotransferase (reversible) (EC 2.7.4.6), encoded by NME1.
- ATP + GDP -> ADP + GTP in the mitochondria. ATP:GDP phosphotransferase (reversible) (EC 2.7.4.6), encoded by NME2.
- ADP + GDP -> ATP + GMP in the cytosol. ATP:GMP phosphotransferase (EC 2.7.4.8), encoded by GUK1.
- GTP -> cGMP + PPi in the cytosol. GTP diphosphate-lyase (cyclizing (EC 4.6.1.1, 4.6.1.2), encoded by GUCY1B1 and GUCY1A1.
- cGMP + H2O -> GMP + H+ in the cytosol. Guanosine 3',5'-cyclic phosphate 5'-nucleotidohydrolase (EC 3.1.4.17, 3.1.4.35), encoded by PDE4A.
- cGMP + H2O -> GMP + H+ in the cytosol. Guanosine 3',5'-cyclic phosphate 5'-nucleotidohydrolase (EC 3.1.4.17, 3.1.4.35), encoded by PDE11A.
- cGMP + H2O -> GMP + H+ in the cytosol. Guanosine 3',5'-cyclic phosphate 5'-nucleotidohydrolase (EC 3.1.4.17, 3.1.4.35), encoded by PDE6A.
- cGMP + H2O -> GMP + H+ in the cytosol. Guanosine 3',5'-cyclic phosphate 5'-nucleotidohydrolase (EC 3.1.4.17, 3.1.4.35), encoded by PDE6B.
- cGMP + H2O -> GMP + H+ in the cytosol. Guanosine 3',5'-cyclic phosphate 5'-nucleotidohydrolase (EC 3.1.4.17, 3.1.4.35), encoded by PDE5A.
- cGMP + H2O -> GMP + H+ in the cytosol. Guanosine 3',5'-cyclic phosphate 5'-nucleotidohydrolase (EC 3.1.4.17, 3.1.4.35), encoded by PDE6H.
- cGMP + H2O -> GMP + H+ in the cytosol. Guanosine 3',5'-cyclic phosphate 5'-nucleotidohydrolase (EC 3.1.4.17, 3.1.4.35), encoded by PDE3B.
- cGMP + H2O -> GMP + H+ in the cytosol. Guanosine 3',5'-cyclic phosphate 5'-nucleotidohydrolase (EC 3.1.4.17, 3.1.4.35), encoded by PDE1C.
- cGMP + H2O -> GMP + H+ in the cytosol. Guanosine 3',5'-cyclic phosphate 5'-nucleotidohydrolase (EC 3.1.4.17, 3.1.4.35), encoded by PDE9A.
- cGMP + H2O -> GMP + H+ in the cytosol. Guanosine 3',5'-cyclic phosphate 5'-nucleotidohydrolase (EC 3.1.4.17, 3.1.4.35), encoded by PDE7B.
- cGMP + H2O -> GMP + H+ in the cytosol. Guanosine 3',5'-cyclic phosphate 5'-nucleotidohydrolase (EC 3.1.4.17, 3.1.4.35), encoded by PDE3A.
- cGMP + H2O -> GMP + H+ in the cytosol. Guanosine 3',5'-cyclic phosphate 5'-nucleotidohydrolase (EC 3.1.4.17, 3.1.4.35), encoded by PDE8A.
- cGMP + H2O -> GMP + H+ in the cytosol. Guanosine 3',5'-cyclic phosphate 5'-nucleotidohydrolase (EC 3.1.4.17, 3.1.4.35), encoded by PDE4B.
- cGMP + H2O -> GMP + H+ in the cytosol. Guanosine 3',5'-cyclic phosphate 5'-nucleotidohydrolase (EC 3.1.4.17, 3.1.4.35), encoded by PDE6G.
- cGMP + H2O -> GMP + H+ in the cytosol. Guanosine 3',5'-cyclic phosphate 5'-nucleotidohydrolase (EC 3.1.4.17, 3.1.4.35), encoded by PDE2A.
- cGMP + H2O -> GMP + H+ in the cytosol. Guanosine 3',5'-cyclic phosphate 5'-nucleotidohydrolase (EC 3.1.4.17, 3.1.4.35), encoded by PDE7A.
- cGMP + H2O -> GMP + H+ in the cytosol. Guanosine 3',5'-cyclic phosphate 5'-nucleotidohydrolase (EC 3.1.4.17, 3.1.4.35), encoded by PDE6C.
- cGMP + H2O -> GMP + H+ in the cytosol. Guanosine 3',5'-cyclic phosphate 5'-nucleotidohydrolase (EC 3.1.4.17, 3.1.4.35), encoded by PDE4C.
- cGMP + H2O -> GMP + H+ in the cytosol. Guanosine 3',5'-cyclic phosphate 5'-nucleotidohydrolase (EC 3.1.4.17, 3.1.4.35), encoded by PDE10A.
- cGMP + H2O -> GMP + H+ in the cytosol. Guanosine 3',5'-cyclic phosphate 5'-nucleotidohydrolase (EC 3.1.4.17, 3.1.4.35), encoded by PDE8B.
- cGMP + H2O -> GMP + H+ in the cytosol. Guanosine 3',5'-cyclic phosphate 5'-nucleotidohydrolase (EC 3.1.4.17, 3.1.4.35), encoded by PDE4D.
- cGMP + H2O -> GMP + H+ in the cytosol. Guanosine 3',5'-cyclic phosphate 5'-nucleotidohydrolase (EC 3.1.4.17, 3.1.4.35), encoded by PDE1A.
- cGMP + H2O -> GMP + H+ in the cytosol. Guanosine 3',5'-cyclic phosphate 5'-nucleotidohydrolase (EC 3.1.4.17, 3.1.4.35), encoded by PDE1B.
- GTP -> cGMP + PPi in the cytosol. GTP diphosphate-lyase (cyclizing (EC 4.6.1.1, 4.6.1.2), encoded by GUCY1A2.
- GTP -> cGMP + PPi in the cytosol. GTP diphosphate-lyase (cyclizing (EC 4.6.1.1, 4.6.1.2), encoded by ADCY8.
- GTP -> cGMP + PPi in the cytosol. GTP diphosphate-lyase (cyclizing (EC 4.6.1.1, 4.6.1.2), encoded by NPR2.
- GTP -> cGMP + PPi in the cytosol. GTP diphosphate-lyase (cyclizing (EC 4.6.1.1, 4.6.1.2), encoded by ADCY9.
- GTP -> cGMP + PPi in the cytosol. GTP diphosphate-lyase (cyclizing (EC 4.6.1.1, 4.6.1.2), encoded by ADCY1.
- GTP -> cGMP + PPi in the cytosol. GTP diphosphate-lyase (cyclizing (EC 4.6.1.1, 4.6.1.2), encoded by NPR1.
- GTP -> cGMP + PPi in the cytosol. GTP diphosphate-lyase (cyclizing (EC 4.6.1.1, 4.6.1.2), encoded by ADCY5.
- GTP -> cGMP + PPi in the cytosol. GTP diphosphate-lyase (cyclizing (EC 4.6.1.1, 4.6.1.2), encoded by ADCY6.
- GTP -> cGMP + PPi in the cytosol. GTP diphosphate-lyase (cyclizing (EC 4.6.1.1, 4.6.1.2), encoded by GUCY2C.
- GTP -> cGMP + PPi in the cytosol. GTP diphosphate-lyase (cyclizing (EC 4.6.1.1, 4.6.1.2), encoded by ADCY2.
- GTP -> cGMP + PPi in the cytosol. GTP diphosphate-lyase (cyclizing (EC 4.6.1.1, 4.6.1.2), encoded by GUCY2F.
- GTP -> cGMP + PPi in the cytosol. GTP diphosphate-lyase (cyclizing (EC 4.6.1.1, 4.6.1.2), encoded by ADCY7.
- GTP -> cGMP + PPi in the cytosol. GTP diphosphate-lyase (cyclizing (EC 4.6.1.1, 4.6.1.2), encoded by ADCY4.
- GTP -> cGMP + PPi in the cytosol. GTP diphosphate-lyase (cyclizing (EC 4.6.1.1, 4.6.1.2), encoded by GUCY2D.
- GTP -> cGMP + PPi in the cytosol. GTP diphosphate-lyase (cyclizing (EC 4.6.1.1, 4.6.1.2), encoded by ADCY3.
- GTP -> cGMP + PPi in the cytosol. GTP diphosphate-lyase (cyclizing (EC 4.6.1.1, 4.6.1.2), encoded by ADCY10.
- ATP + CMP -> ADP + CDP in the cytosol. ATP:CMP phosphotransferase (reversible) (EC 2.7.4.14, 2.7.4.25), encoded by CMPK1.
- ATP + CMP -> ADP + CDP in the mitochondria. ATP:CMP phosphotransferase (reversible) (EC 2.7.4.14), encoded by CMPK2.
- ADP + CDP -> ATP + CMP in the mitochondria. ATP:CMP phosphotransferase (EC 2.7.4.14), encoded by CMPK2.
- ATP + CDP -> ADP + CTP in the mitochondria. ATP:CDP phosphotransferase (reversible) (EC 2.7.4.6), encoded by NME3.
- CTP + H+ + phosphatidate-LD-PI pool -> CDP-diacylglycerol-LD-PI pool + PPi in the mitochondria. Phosphatidate Cytidylyltransferase (EC 2.7.7.41), encoded by CDS2.
- CTP + H+ + phosphatidate-LD-PI pool -> CDP-diacylglycerol-LD-PI pool + PPi in the mitochondria. Phosphatidate Cytidylyltransferase (EC 2.7.7.41), encoded by CDS1.
- ADP + CTP -> ATP + CDP in the mitochondria. ATP:CDP phosphotransferase (EC 2.7.4.6), encoded by NME3.
- ATP + CDP -> ADP + CTP in the mitochondria. ATP:CDP phosphotransferase (reversible) (EC 2.7.4.6), encoded by NME4.
- ADP + CTP -> ATP + CDP in the mitochondria. ATP:CDP phosphotransferase (EC 2.7.4.6), encoded by NME4.
- ATP + CDP -> ADP + CTP in the mitochondria. ATP:CDP phosphotransferase (reversible) (EC 2.7.4.6), encoded by NME7.
- ADP + CTP -> ATP + CDP in the mitochondria. ATP:CDP phosphotransferase (EC 2.7.4.6), encoded by NME7.
- ATP + CDP -> ADP + CTP in the mitochondria. ATP:CDP phosphotransferase (reversible) (EC 2.7.4.6), encoded by NME6.
- ADP + CTP -> ATP + CDP in the mitochondria. ATP:CDP phosphotransferase (EC 2.7.4.6), encoded by NME6.
- ATP + CDP -> ADP + CTP in the mitochondria. ATP:CDP phosphotransferase (reversible) (EC 2.7.4.6), encoded by NME1.
- ADP + CTP -> ATP + CDP in the mitochondria. ATP:CDP phosphotransferase (EC 2.7.4.6), encoded by NME1.
- ATP + CDP -> ADP + CTP in the mitochondria. ATP:CDP phosphotransferase (reversible) (EC 2.7.4.6), encoded by NME2.
- ADP + CTP -> ATP + CDP in the mitochondria. ATP:CDP phosphotransferase (EC 2.7.4.6), encoded by NME2.
- H2O + UDP -> H+ + Pi + UMP in the endoplasmic reticulum. UDP phosphohydrolase (EC 3.6.1.5, 3.6.1.6), encoded by ENTPD2.
- H2O + UDP -> H+ + Pi + UMP in the endoplasmic reticulum. UDP phosphohydrolase (EC 3.6.1.5, 3.6.1.6), encoded by ENTPD1.
- H2O + UDP -> H+ + Pi + UMP in the endoplasmic reticulum. UDP phosphohydrolase (EC 3.6.1.5, 3.6.1.6), encoded by ENTPD3.
- H2O + UDP -> H+ + Pi + UMP in the endoplasmic reticulum. UDP phosphohydrolase (EC 3.6.1.5, 3.6.1.6), encoded by CANT1.
- H2O + UDP -> H+ + Pi + UMP in the endoplasmic reticulum. UDP phosphohydrolase (EC 3.6.1.5, 3.6.1.6), encoded by ENTPD5.
- H2O + UDP -> H+ + Pi + UMP in the endoplasmic reticulum. UDP phosphohydrolase (EC 3.6.1.5, 3.6.1.6), encoded by ENTPD8.
- H2O + UDP -> H+ + Pi + UMP in the endoplasmic reticulum. UDP phosphohydrolase (EC 3.6.1.5, 3.6.1.6), encoded by ENTPD4.
- H2O + UDP -> H+ + Pi + UMP in the endoplasmic reticulum. UDP phosphohydrolase (EC 3.6.1.5, 3.6.1.6), encoded by ENTPD6.
- H2O + UDP -> H+ + Pi + UMP in the extracellular. UDP phosphohydrolase (EC 3.6.1.5, 3.6.1.6), encoded by ENTPD2.
- H2O + UDP -> H+ + Pi + UMP in the extracellular. UDP phosphohydrolase (EC 3.6.1.5, 3.6.1.6), encoded by ENTPD1.
- H2O + UDP -> H+ + Pi + UMP in the extracellular. UDP phosphohydrolase (EC 3.6.1.5, 3.6.1.6), encoded by ENTPD3.
- H2O + UDP -> H+ + Pi + UMP in the extracellular. UDP phosphohydrolase (EC 3.6.1.5, 3.6.1.6), encoded by CANT1.
- H2O + UDP -> H+ + Pi + UMP in the extracellular. UDP phosphohydrolase (EC 3.6.1.5, 3.6.1.6), encoded by ENTPD5.
- H2O + UDP -> H+ + Pi + UMP in the extracellular. UDP phosphohydrolase (EC 3.6.1.5, 3.6.1.6), encoded by ENTPD8.
- H2O + UDP -> H+ + Pi + UMP in the extracellular. UDP phosphohydrolase (EC 3.6.1.5, 3.6.1.6), encoded by ENTPD4.
- H2O + UDP -> H+ + Pi + UMP in the extracellular. UDP phosphohydrolase (EC 3.6.1.5, 3.6.1.6), encoded by ENTPD6.
- H2O + UTP -> H+ + Pi + UDP in the extracellular. UTP phosphohydrolase (EC 3.6.1.39, 3.6.1.5), encoded by ENTPD1.
- H2O + UTP -> H+ + Pi + UDP in the extracellular. UTP phosphohydrolase (EC 3.6.1.39, 3.6.1.5), encoded by ENTPD3.
- H2O + UTP -> H+ + Pi + UDP in the extracellular. UTP phosphohydrolase (EC 3.6.1.39, 3.6.1.5), encoded by ENTPD8.
- H+ + SAM -> CO2 + S-adenosylmethioninamine in the cytosol. S-adenosyl-L-methionine carboxy-lyase [S-adenosyl 3-(methylsulfanyl)propylamine-forming] (EC 4.1.1.50), encoded by AMD1.
- AMP + H2O -> IMP + NH3 in the cytosol. AMP aminohydrolase (EC 3.5.4.17, 3.5.4.6), encoded by AMPD2.
- AMP + H2O -> IMP + NH3 in the cytosol. AMP aminohydrolase (EC 3.5.4.17, 3.5.4.6), encoded by AMPD1.
- AMP + H2O -> IMP + NH3 in the cytosol. AMP aminohydrolase (EC 3.5.4.17, 3.5.4.6), encoded by AMPD3.
- AMP + H2O -> adenosine + Pi in the extracellular. adenosine 5'-monophosphate phosphohydrolase (EC 3.1.3.5), encoded by ACP3.
- adenosine + H2O -> inosine + NH3 in the extracellular. Adenosine aminohydrolase (EC 3.5.4.4), encoded by ADA2.
- adenosine + H2O -> inosine + NH3 in the extracellular. Adenosine aminohydrolase (EC 3.5.4.4), encoded by ADA.
- AMP + H2O -> adenosine + Pi in the extracellular. adenosine 5'-monophosphate phosphohydrolase (EC 3.1.3.5), encoded by NT5M.
- AMP + H2O -> adenosine + Pi in the extracellular. adenosine 5'-monophosphate phosphohydrolase (EC 3.1.3.5), encoded by NT5C2.
- AMP + H2O -> adenosine + Pi in the extracellular. adenosine 5'-monophosphate phosphohydrolase (EC 3.1.3.5), encoded by NT5C1A.
- AMP + H2O -> adenosine + Pi in the extracellular. adenosine 5'-monophosphate phosphohydrolase (EC 3.1.3.5), encoded by NT5C3A.
- AMP + H2O -> adenosine + Pi in the extracellular. adenosine 5'-monophosphate phosphohydrolase (EC 3.1.3.5), encoded by NT5C.
- AMP + H2O -> adenosine + Pi in the extracellular. adenosine 5'-monophosphate phosphohydrolase (EC 3.1.3.5), encoded by NT5E.
- AMP + H2O -> adenosine + Pi in the extracellular. adenosine 5'-monophosphate phosphohydrolase (EC 3.1.3.5), encoded by NT5C3B.
- AMP + H2O -> adenosine + Pi in the extracellular. adenosine 5'-monophosphate phosphohydrolase (EC 3.1.3.5), encoded by RBAK.
- AMP + H2O -> adenosine + Pi in the extracellular. adenosine 5'-monophosphate phosphohydrolase (EC 3.1.3.5), encoded by NT5C1B.
- AMP + H2O -> adenosine + Pi in the mitochondria. adenosine 5'-monophosphate phosphohydrolase (EC 3.1.3.5), encoded by ACP3.
- adenosine + ATP -> ADP + AMP + H+ in the mitochondria. ATP:adenosine 5'-phosphotransferase, encoded by ADK.
- adenosine + ATP -> ADP + AMP + H+ in the mitochondria. ATP:adenosine 5'-phosphotransferase, encoded by DCK.
- AMP + H2O -> adenosine + Pi in the mitochondria. adenosine 5'-monophosphate phosphohydrolase (EC 3.1.3.5), encoded by NT5M.
- AMP + H2O -> adenosine + Pi in the mitochondria. adenosine 5'-monophosphate phosphohydrolase (EC 3.1.3.5), encoded by NT5C2.
- AMP + H2O -> adenosine + Pi in the mitochondria. adenosine 5'-monophosphate phosphohydrolase (EC 3.1.3.5), encoded by NT5C1A.
- AMP + H2O -> adenosine + Pi in the mitochondria. adenosine 5'-monophosphate phosphohydrolase (EC 3.1.3.5), encoded by NT5C3A.
- AMP + H2O -> adenosine + Pi in the mitochondria. adenosine 5'-monophosphate phosphohydrolase (EC 3.1.3.5), encoded by NT5C.
- AMP + H2O -> adenosine + Pi in the mitochondria. adenosine 5'-monophosphate phosphohydrolase (EC 3.1.3.5), encoded by NT5E.
- AMP + H2O -> adenosine + Pi in the mitochondria. adenosine 5'-monophosphate phosphohydrolase (EC 3.1.3.5), encoded by NT5C3B.
- AMP + H2O -> adenosine + Pi in the mitochondria. adenosine 5'-monophosphate phosphohydrolase (EC 3.1.3.5), encoded by RBAK.
- AMP + H2O -> adenosine + Pi in the mitochondria. adenosine 5'-monophosphate phosphohydrolase (EC 3.1.3.5), encoded by NT5C1B.
- AMP + PPi -> adenine + PRPP in the cytosol. AMP:diphosphate phospho-D-ribosyltransferase (EC 2.4.2.7), encoded by APRT.
- AMP + PPi -> adenine + PRPP in the extracellular. AMP:diphosphate phospho-D-ribosyltransferase (EC 2.4.2.7), encoded by APRT.
- adenine + PRPP -> AMP + PPi in the extracellular. AMP:diphosphate phospho-D-ribosyltransferase (reversible) (EC 2.4.2.7), encoded by APRT.
- 2 GSH + H2O2 -> GSSG + 2 H2O in the extracellular. glutathione:hydrogen-peroxide oxidoreductase (EC 1.11.1.9, 1.11.1.15), encoded by GPX7.
- 2 GSH + H2O2 -> GSSG + 2 H2O in the extracellular. glutathione:hydrogen-peroxide oxidoreductase (EC 1.11.1.9, 1.11.1.15), encoded by GPX6.
- 2 GSH + H2O2 -> GSSG + 2 H2O in the extracellular. glutathione:hydrogen-peroxide oxidoreductase (EC 1.11.1.9, 1.11.1.15), encoded by GPX3.
- 2 GSH + H2O2 -> GSSG + 2 H2O in the extracellular. glutathione:hydrogen-peroxide oxidoreductase (EC 1.11.1.9, 1.11.1.15), encoded by GPX5.
- 2 GSH + H2O2 -> GSSG + 2 H2O in the extracellular. glutathione:hydrogen-peroxide oxidoreductase (EC 1.11.1.9, 1.11.1.15), encoded by GPX1.
- 2 GSH + H2O2 -> GSSG + 2 H2O in the extracellular. glutathione:hydrogen-peroxide oxidoreductase (EC 1.11.1.9, 1.11.1.15), encoded by PRDX1.
- 2 GSH + H2O2 -> GSSG + 2 H2O in the extracellular. glutathione:hydrogen-peroxide oxidoreductase (EC 1.11.1.9, 1.11.1.15), encoded by PRDX6.
- 2 GSH + H2O2 -> GSSG + 2 H2O in the extracellular. glutathione:hydrogen-peroxide oxidoreductase (EC 1.11.1.9, 1.11.1.15), encoded by PRDX5.
- 2 GSH + H2O2 -> GSSG + 2 H2O in the extracellular. glutathione:hydrogen-peroxide oxidoreductase (EC 1.11.1.9, 1.11.1.15), encoded by GPX8.
- 2 GSH + H2O2 -> GSSG + 2 H2O in the extracellular. glutathione:hydrogen-peroxide oxidoreductase (EC 1.11.1.9, 1.11.1.15), encoded by PRDX3.
- 2 GSH + H2O2 -> GSSG + 2 H2O in the extracellular. glutathione:hydrogen-peroxide oxidoreductase (EC 1.11.1.9, 1.11.1.15), encoded by GPX4.
- 2 GSH + H2O2 -> GSSG + 2 H2O in the extracellular. glutathione:hydrogen-peroxide oxidoreductase (EC 1.11.1.9, 1.11.1.15), encoded by PRDX2.
- 2 GSH + H2O2 -> GSSG + 2 H2O in the extracellular. glutathione:hydrogen-peroxide oxidoreductase (EC 1.11.1.9, 1.11.1.15), encoded by GPX2.
- GDP + H2O -> GMP + H+ + Pi in the extracellular. GDP phosphohydrolase (EC 3.6.1.5, 3.6.1.6, 3.6.1.42), encoded by ENTPD2.
- GMP + H2O -> guanosine + Pi in the extracellular. guanosine 5'-monophosphate phosphohydrolase (EC 3.1.3.5), encoded by ACP3.
- GMP + H2O -> guanosine + Pi in the extracellular. guanosine 5'-monophosphate phosphohydrolase (EC 3.1.3.5), encoded by NT5M.
- GMP + H2O -> guanosine + Pi in the extracellular. guanosine 5'-monophosphate phosphohydrolase (EC 3.1.3.5), encoded by NT5C2.
- GMP + H2O -> guanosine + Pi in the extracellular. guanosine 5'-monophosphate phosphohydrolase (EC 3.1.3.5), encoded by NT5C1A.
- GMP + H2O -> guanosine + Pi in the extracellular. guanosine 5'-monophosphate phosphohydrolase (EC 3.1.3.5), encoded by NT5C3A.
- GMP + H2O -> guanosine + Pi in the extracellular. guanosine 5'-monophosphate phosphohydrolase (EC 3.1.3.5), encoded by NT5C.
- GMP + H2O -> guanosine + Pi in the extracellular. guanosine 5'-monophosphate phosphohydrolase (EC 3.1.3.5), encoded by NT5E.
- GMP + H2O -> guanosine + Pi in the extracellular. guanosine 5'-monophosphate phosphohydrolase (EC 3.1.3.5), encoded by NT5C3B.
- GMP + H2O -> guanosine + Pi in the extracellular. guanosine 5'-monophosphate phosphohydrolase (EC 3.1.3.5), encoded by RBAK.
- GMP + H2O -> guanosine + Pi in the extracellular. guanosine 5'-monophosphate phosphohydrolase (EC 3.1.3.5), encoded by NT5C1B.
- GDP + H2O -> GMP + H+ + Pi in the extracellular. GDP phosphohydrolase (EC 3.6.1.5, 3.6.1.6, 3.6.1.42), encoded by ENTPD1.
- GDP + H2O -> GMP + H+ + Pi in the extracellular. GDP phosphohydrolase (EC 3.6.1.5, 3.6.1.6, 3.6.1.42), encoded by ENTPD3.
- GDP + H2O -> GMP + H+ + Pi in the extracellular. GDP phosphohydrolase (EC 3.6.1.5, 3.6.1.6, 3.6.1.42), encoded by CANT1.
- GDP + H2O -> GMP + H+ + Pi in the extracellular. GDP phosphohydrolase (EC 3.6.1.5, 3.6.1.6, 3.6.1.42), encoded by ENTPD5.
- GDP + H2O -> GMP + H+ + Pi in the extracellular. GDP phosphohydrolase (EC 3.6.1.5, 3.6.1.6, 3.6.1.42), encoded by ENTPD8.
- GDP + H2O -> GMP + H+ + Pi in the extracellular. GDP phosphohydrolase (EC 3.6.1.5, 3.6.1.6, 3.6.1.42), encoded by ENTPD4.
- GDP + H2O -> GMP + H+ + Pi in the extracellular. GDP phosphohydrolase (EC 3.6.1.5, 3.6.1.6, 3.6.1.42), encoded by ENTPD6.
- ADP + GDP -> ATP + GMP in the mitochondria. ATP:GMP phosphotransferase (EC 2.7.4.8), encoded by GUK1.
- ATP + GMP -> ADP + GDP in the mitochondria. ATP:GMP phosphotransferase (reversible) (EC 2.7.4.8), encoded by GUK1.
- ADP + GMP + H+ -> ATP + guanosine in the mitochondria. ATP:guanosine 5'-phosphotransferase (EC 2.7.1.73), no gene assigned.
- GTP + H2O -> GDP + H+ + Pi in the extracellular. GTP phosphohydrolase (EC 3.6.5.1, 3.6.5.2, 3.6.5.3, 3.6.5.4, 3.6.5.5, 3.6.5.6), encoded by ENTPD2.
- GTP + H2O -> GDP + H+ + Pi in the extracellular. GTP phosphohydrolase (EC 3.6.5.1, 3.6.5.2, 3.6.5.3, 3.6.5.4, 3.6.5.5, 3.6.5.6), encoded by EEF2.
- GTP + H2O -> GDP + H+ + Pi in the extracellular. GTP phosphohydrolase (EC 3.6.5.1, 3.6.5.2, 3.6.5.3, 3.6.5.4, 3.6.5.5, 3.6.5.6), encoded by ENTPD3.
- GTP + H2O -> GDP + H+ + Pi in the extracellular. GTP phosphohydrolase (EC 3.6.5.1, 3.6.5.2, 3.6.5.3, 3.6.5.4, 3.6.5.5, 3.6.5.6), encoded by GFM1.
- GTP + H2O -> GDP + H+ + Pi in the extracellular. GTP phosphohydrolase (EC 3.6.5.1, 3.6.5.2, 3.6.5.3, 3.6.5.4, 3.6.5.5, 3.6.5.6), encoded by CANT1.
- GTP + H2O -> GDP + H+ + Pi in the extracellular. GTP phosphohydrolase (EC 3.6.5.1, 3.6.5.2, 3.6.5.3, 3.6.5.4, 3.6.5.5, 3.6.5.6), encoded by TUFM.
- GTP + H2O -> GDP + H+ + Pi in the extracellular. GTP phosphohydrolase (EC 3.6.5.1, 3.6.5.2, 3.6.5.3, 3.6.5.4, 3.6.5.5, 3.6.5.6), encoded by ENTPD5.
- GTP + H2O -> GDP + H+ + Pi in the extracellular. GTP phosphohydrolase (EC 3.6.5.1, 3.6.5.2, 3.6.5.3, 3.6.5.4, 3.6.5.5, 3.6.5.6), encoded by ENTPD8.
- GTP + H2O -> GDP + H+ + Pi in the extracellular. GTP phosphohydrolase (EC 3.6.5.1, 3.6.5.2, 3.6.5.3, 3.6.5.4, 3.6.5.5, 3.6.5.6), encoded by ENTPD4.
- GTP + H2O -> GDP + H+ + Pi in the extracellular. GTP phosphohydrolase (EC 3.6.5.1, 3.6.5.2, 3.6.5.3, 3.6.5.4, 3.6.5.5, 3.6.5.6), encoded by ENTPD6.
- GTP + H2O -> GDP + H+ + Pi in the extracellular. GTP phosphohydrolase (EC 3.6.5.1, 3.6.5.2, 3.6.5.3, 3.6.5.4, 3.6.5.5, 3.6.5.6), encoded by DNM3.
- GTP + H2O -> GDP + H+ + Pi in the extracellular. GTP phosphohydrolase (EC 3.6.5.1, 3.6.5.2, 3.6.5.3, 3.6.5.4, 3.6.5.5, 3.6.5.6), encoded by DNM2.
- GTP + H2O -> GDP + H+ + Pi in the extracellular. GTP phosphohydrolase (EC 3.6.5.1, 3.6.5.2, 3.6.5.3, 3.6.5.4, 3.6.5.5, 3.6.5.6), encoded by DNM1L.
- GTP + H2O -> GDP + H+ + Pi in the extracellular. GTP phosphohydrolase (EC 3.6.5.1, 3.6.5.2, 3.6.5.3, 3.6.5.4, 3.6.5.5, 3.6.5.6), encoded by EEF1A2.
- GTP + H2O -> GDP + H+ + Pi in the extracellular. GTP phosphohydrolase (EC 3.6.5.1, 3.6.5.2, 3.6.5.3, 3.6.5.4, 3.6.5.5, 3.6.5.6), encoded by DNM1.
- GTP + H2O -> GDP + H+ + Pi in the extracellular. GTP phosphohydrolase (EC 3.6.5.1, 3.6.5.2, 3.6.5.3, 3.6.5.4, 3.6.5.5, 3.6.5.6), encoded by ENTPD1.
- GTP + H2O -> GDP + H+ + Pi in the extracellular. GTP phosphohydrolase (EC 3.6.5.1, 3.6.5.2, 3.6.5.3, 3.6.5.4, 3.6.5.5, 3.6.5.6), encoded by EFL1.
- GTP + H2O -> GDP + H+ + Pi in the extracellular. GTP phosphohydrolase (EC 3.6.5.1, 3.6.5.2, 3.6.5.3, 3.6.5.4, 3.6.5.5, 3.6.5.6), encoded by EEF1A1.
- GTP + H2O -> GDP + H+ + Pi in the extracellular. GTP phosphohydrolase (EC 3.6.5.1, 3.6.5.2, 3.6.5.3, 3.6.5.4, 3.6.5.5, 3.6.5.6), encoded by GFM2.
- GTP + H2O -> 6-[(1S,2R)-1,2-dihydroxy-3-triphosphooxypropyl]-7,8-dihydropterin + formate + H+ in the cytosol. GTP 7,8-8,9-dihydrolase (EC 3.5.4.16), encoded by GCH1.
- GTP + H2O -> 6-[(1S,2R)-1,2-dihydroxy-3-triphosphooxypropyl]-7,8-dihydropterin + formate + H+ in the nucleus. GTP 7,8-8,9-dihydrolase (EC 3.5.4.16), encoded by GCH1.
- 6-[(1S,2R)-1,2-dihydroxy-3-triphosphooxypropyl]-7,8-dihydropterin + H2O -> 2,5-diamino-6-(5-triphosphoryl-3,4-trihydroxy-2-oxopentyl)-amino-4-oxopyrimidine in the nucleus. 2-amino-4-hydroxy-6-(erythro-1,2,3-trihydroxypropyl) dihydropteridine triphosphate hydrolase (reversible) (EC 3.5.4.16), encoded by GCH1.
- 2,5-diamino-6-(5-triphosphoryl-3,4-trihydroxy-2-oxopentyl)-amino-4-oxopyrimidine -> 6-[(1S,2R)-1,2-dihydroxy-3-triphosphooxypropyl]-7,8-dihydropterin + H2O in the nucleus. 2-amino-4-hydroxy-6-(erythro-1,2,3-trihydroxypropyl) dihydropteridine triphosphate hydrolase (EC 3.5.4.16), encoded by GCH1.
- 6-[(1S,2R)-1,2-dihydroxy-3-triphosphooxypropyl]-7,8-dihydropterin -> 6-pyruvoyltetrahydropterin + triphosphate in the nucleus. 2-amino-4-hydroxy-6-(erythro-1,2,3-trihydroxypropyl) dihydropteridine triphosphate lyase (EC 4.2.3.12), encoded by PTS.
- 6-pyruvoyltetrahydropterin + 2 H+ + 2 NADPH -> 2 NADP+ + tetrahydrobiopterin in the nucleus. tetrahydrobiopterin:NADP+ oxidoreductase (6-pyruvoyltetrahydropterin-forming) (EC 1.1.1.153), encoded by SPR.
- 2,5-diamino-6-(5-triphosphoryl-3,4-trihydroxy-2-oxopentyl)-amino-4-oxopyrimidine -> 2,5-diaminopyrimidine nucleoside triphosphate in the nucleus. 2,5-diaminopyrimidine nucleoside triphosphate mutase (EC 3.5.4.16), encoded by GCH1.
- 2,5-diaminopyrimidine nucleoside triphosphate + formate + H+ -> formamidopyrimidine nucleoside triphosphate + H2O in the nucleus. formamidopyrimidine nucleoside triphosphate amidohydrolase (EC 3.5.4.16), encoded by GCH1.
- formamidopyrimidine nucleoside triphosphate + H2O -> 2,5-diaminopyrimidine nucleoside triphosphate + formate + H+ in the nucleus. formamidopyrimidine nucleoside triphosphate amidohydrolase (reversible) (EC 3.5.4.16), encoded by GCH1.
- 2,5-diaminopyrimidine nucleoside triphosphate -> 2,5-diamino-6-(5-triphosphoryl-3,4-trihydroxy-2-oxopentyl)-amino-4-oxopyrimidine in the nucleus. 2,5-diaminopyrimidine nucleoside triphosphate mutase (reversible) (EC 3.5.4.16), encoded by GCH1.
- GTP + H2O -> GMP + H+ + PPi in the cytosol. GTP diphosphohydrolase (diphosphate-forming) (EC 3.6.1.19, 3.6.1.8), encoded by ITPA.
- GTP + H2O -> formamidopyrimidine nucleoside triphosphate in the cytosol. GTP 8,9-hydrolase (EC 3.5.4.16), encoded by GCH1.
- GTP + H2O -> formamidopyrimidine nucleoside triphosphate in the nucleus. GTP 8,9-hydrolase (EC 3.5.4.16), encoded by GCH1.
- GSH + H2O -> cys-gly + glutamate in the extracellular. glutathione gamma-glutamylaminopeptidase (EC 2.3.2.2, 3.4.11.4), encoded by GGT5.
- cys-gly + H2O -> cysteine + glycine in the extracellular. L-cysteinylglycine dipeptidase (EC 3.4.11.1, 3.4.11.2), encoded by LAP3.
- cys-gly + H2O -> cysteine + glycine in the extracellular. L-cysteinylglycine dipeptidase (EC 3.4.11.1, 3.4.11.2), encoded by NPEPPS.
- cys-gly + H2O -> cysteine + glycine in the extracellular. L-cysteinylglycine dipeptidase (EC 3.4.11.1, 3.4.11.2), encoded by ANPEP.
- glutamate + 2 H+ + L-3-cyanoalanine -> CO2 + gamma-glutamyl-3-aminopropiononitrile + H2O in the extracellular. gamma-glutamyl-beta-aminopropiononitrile amidohydrolase (EC 2.3.2.2), encoded by GGT5.
- glutamate + 2 H+ + L-3-cyanoalanine -> CO2 + gamma-glutamyl-3-aminopropiononitrile + H2O in the extracellular. gamma-glutamyl-beta-aminopropiononitrile amidohydrolase (EC 2.3.2.2), encoded by GGT1.
- glutamate + 2 H+ + L-3-cyanoalanine -> CO2 + gamma-glutamyl-3-aminopropiononitrile + H2O in the extracellular. gamma-glutamyl-beta-aminopropiononitrile amidohydrolase (EC 2.3.2.2), encoded by GGTLC2.
- glutamate + 2 H+ + L-3-cyanoalanine -> CO2 + gamma-glutamyl-3-aminopropiononitrile + H2O in the extracellular. gamma-glutamyl-beta-aminopropiononitrile amidohydrolase (EC 2.3.2.2), encoded by GGT7.
- glutamate + 2 H+ + L-3-cyanoalanine -> CO2 + gamma-glutamyl-3-aminopropiononitrile + H2O in the extracellular. gamma-glutamyl-beta-aminopropiononitrile amidohydrolase (EC 2.3.2.2), encoded by GGT6.
- glutamate + 2 H+ + L-3-cyanoalanine -> CO2 + gamma-glutamyl-3-aminopropiononitrile + H2O in the extracellular. gamma-glutamyl-beta-aminopropiononitrile amidohydrolase (EC 2.3.2.2), encoded by GGTLC3.
- glutamate + 5-S-Cysteinylglycine Dopa -> 5-S-glutathionyl-L-dopa + H2O in the extracellular. Gamma-Glutamyltransferase (reversible) (EC 2.3.2.2), encoded by GGT5.
- 5-S-glutathionyl-L-dopa + H2O -> glutamate + 5-S-Cysteinylglycine Dopa in the extracellular. Gamma-Glutamyltransferase (EC 2.3.2.2), encoded by GGT5.
- H2O + 5-S-Cysteinylglycine Dopa -> 5-S-cysteinyldopa + glycine in the extracellular. Cysteinylglycine Dipeptidase, no gene assigned.
- GSH + H2O -> cys-gly + glutamate in the extracellular. glutathione gamma-glutamylaminopeptidase (EC 2.3.2.2, 3.4.11.4), encoded by GGT1.
- GSH + H2O -> cys-gly + glutamate in the extracellular. glutathione gamma-glutamylaminopeptidase (EC 2.3.2.2, 3.4.11.4), encoded by GGTLC2.
- GSH + H2O -> cys-gly + glutamate in the extracellular. glutathione gamma-glutamylaminopeptidase (EC 2.3.2.2, 3.4.11.4), encoded by GGT7.
- GSH + H2O -> cys-gly + glutamate in the extracellular. glutathione gamma-glutamylaminopeptidase (EC 2.3.2.2, 3.4.11.4), encoded by GGT6.
- GSH + H2O -> cys-gly + glutamate in the extracellular. glutathione gamma-glutamylaminopeptidase (EC 2.3.2.2, 3.4.11.4), encoded by GGTLC3.
- CMP + H2O -> cytidine + Pi in the cytosol. cytidine-5'-monophosphate phosphohydrolase (EC 3.1.3.5), encoded by ACP3.
- ATP + cytidine -> ADP + CMP + H+ in the cytosol. ATP:cytidine 5'-phosphotransferase (EC 2.7.1.48), encoded by UCK1.
- ATP + cytidine -> ADP + CMP + H+ in the cytosol. ATP:cytidine 5'-phosphotransferase (EC 2.7.1.48), encoded by UCK2.
- ATP + cytidine -> ADP + CMP + H+ in the cytosol. ATP:cytidine 5'-phosphotransferase (EC 2.7.1.48), encoded by UCKL1.
- cytidine + GTP -> CMP + GDP + H+ in the cytosol. GTP:cytidine 5'-phosphotransferase (EC 2.7.1.-), encoded by FAM20B.
- cytidine + GTP -> CMP + GDP + H+ in the cytosol. GTP:cytidine 5'-phosphotransferase (EC 2.7.1.-), encoded by FN3KRP.
- cytidine + GTP -> CMP + GDP + H+ in the cytosol. GTP:cytidine 5'-phosphotransferase (EC 2.7.1.-), encoded by NOL9.
- cytidine + GTP -> CMP + GDP + H+ in the cytosol. GTP:cytidine 5'-phosphotransferase (EC 2.7.1.-), encoded by FN3K.
- cytidine + GTP -> CMP + GDP + H+ in the cytosol. GTP:cytidine 5'-phosphotransferase (EC 2.7.1.-), encoded by FGGY.
- cytidine + H2O -> NH3 + uridine in the cytosol. Cytidine aminohydrolase (EC 3.5.4.5), encoded by AICDA.
- cytidine + H2O -> NH3 + uridine in the cytosol. Cytidine aminohydrolase (EC 3.5.4.5), encoded by CDA.
- cytidine + H2O -> NH3 + uridine in the cytosol. Cytidine aminohydrolase (EC 3.5.4.5), encoded by APOBEC4.
- CMP + H2O -> cytidine + Pi in the cytosol. cytidine-5'-monophosphate phosphohydrolase (EC 3.1.3.5), encoded by NT5M.
- CMP + H2O -> cytidine + Pi in the cytosol. cytidine-5'-monophosphate phosphohydrolase (EC 3.1.3.5), encoded by NT5C2.